28131.19 (emmamglass/ProbioticsAndWomensHealth): Glycine, serine and threonine metabolism
Organism: Prevotella intermedia
15 reactions and 20 genes.
The model file names no subsystems; reactions are grouped by the subsystem or pathway that their identifiers have in BiGG, VMH, KEGG or MetaCyc, so a group may be only a fragment of its pathway.
Identifiers like pci:PCH70_18590 are KEGG genes, often of other species, which seem to stand in for this genome's matching genes.

1. R09800 (rxn16641_c), EC 3.5.4.44
   Ectoine + H2O ⇌ (2S)-2-acetamido-4-aminobutanoate  (cytosol)
   Genes: pci:PCH70_18590 or rei:IE4771_PB00253

2. 3Php Transaminase (rxn20630_c), EC 2.6.1.52
   phosphoserine + 2-Oxoglutarate ⇌ 3-Phosphonooxypyruvate + L-Glutamate  (cytosol)
   Genes: pit:PIN17_A1252

3. Phosphoglycerate Dehydrogenase (rxn31801_c), EC 1.1.1.95
   NAD + 3-Phosphoglycerate ⇌ NADH + H+ + 3-Phosphonooxypyruvate  (cytosol)
   Genes: pit:PIN17_A1251

4. L-Threonine:NAD+ oxidoreductase (rxn33043_c), EC 1.1.1.103
   L-Threonine + NAD ⇌ L-2-Amino-acetoacetate + NADH + H+  (cytosol)
   Genes: spib:G8759_17270

5. Acetyl-Coa:Glycine C-Acetyltransferase (rxn35211_c), EC 2.3.1.29
   Acetyl-CoA + Glycine ⇌ CoA + L-2-Amino-acetoacetate  (cytosol)
   Genes: pmz:HMPREF0659_A7065 or pfus:ADJ77_12620 or pit:PIN17_A0742

6. L-O-Phosphoserine phosphohydrolase (rxn30983_c), EC 3.1.3.3
   H2O + phosphoserine → L-Serine + Phosphate  (cytosol)
   Genes: pit:PIN17_A1771

7. Cdp-Diacylglycerol:L-Serine 3-Phosphatidyltransferase (rxn06044_c), EC 2.7.8.8
   L-Serine + CDP-diacylglycerol ⇌ ps_BS + CMP + H+  (cytosol)
   Genes: pit:PIN17_A1939

8. 5,10-Methylenetetrahydrofolate:glycine hydroxymethyltransferase (rxn38130_c), EC 2.1.2.1
   L-Serine + Tetrahydrofolate ⇌ H2O + Glycine + 5-10-Methylenetetrahydrofolate  (cytosol)
   Genes: pit:PIN17_0073

9. Glycine-Cleavage Complex (Lipoylprotein), Mitochondrial (rxn30384_c), EC 1.4.4.2
   Lipoylprotein + Glycine + H+ ⇌ S-Aminomethyldihydrolipoylprotein + CO2  (cytosol)
   Genes: pit:PIN17_A1429 or pit:PIN17_A1428

10. S-Aminomethyldihydrolipoylprotein:(6S)-Tetrahydrofolate Aminomethyltransferase (Ammonia-Forming) (rxn06600_c), EC 2.1.2.10
   Tetrahydrofolate + S-Aminomethyldihydrolipoylprotein ⇌ NH3 + 5-10-Methylenetetrahydrofolate + Dihydrolipolprotein  (cytosol)
   Genes: pit:PIN17_A1426

11. dihydrolipoylprotein:NAD+ oxidoreductase (rxn30386_c), EC 1.8.1.4
   Dihydrolipolprotein + NAD ⇌ NADH + H+ + Lipoylprotein  (cytosol)
   Genes: pit:PIN17_A1430

12. L-Serine Ammonia-Lyase (rxn32961_c), EC 4.2.1.13, 4.3.1.17, 4.3.1.19
   L-Serine → NH3 + Pyruvate  (cytosol)
   Genes: pit:PIN17_0351

13. Aspartate Kinase (rxn27724_c), EC 2.7.2.4
   ATP + L-Aspartate ⇌ ADP + 4-Phospho-L-aspartate  (cytosol)
   Genes: pit:PIN17_A1497

14. Aspartate-Semialdehyde Dehydrogenase (rxn33374_c), EC 1.2.1.11
   4-Phospho-L-aspartate + NADPH + H+ ⇌ L-Aspartate4-semialdehyde + NADP + Phosphate  (cytosol)
   Genes: pit:PIN17_A2024 or kci:CKCE_0405

15. D-Glycerate Dehydrogenase (rxn27943_c), EC 1.1.1.26, 1.1.1.29, 1.1.1.81
   NAD + Glycerate ⇌ Hydroxypyruvate + NADH + H+  (cytosol)
   Genes: pit:PIN17_A1380

Genes: pit:PIN17_A1429, pit:PIN17_A1428, pit:PIN17_A2024, kci:CKCE_0405, pci:PCH70_18590, rei:IE4771_PB00253, pit:PIN17_A1252, spib:G8759_17270, pmz:HMPREF0659_A7065, pfus:ADJ77_12620, pit:PIN17_A0742, pit:PIN17_A1771, pit:PIN17_A1251, pit:PIN17_A1430, pit:PIN17_A1939, pit:PIN17_A1497, pit:PIN17_A1426, pit:PIN17_0073, pit:PIN17_A1380, pit:PIN17_0351